Lysine biosynthesis in Bacteroides sp. CAG:770
Subsystem of 1262751.0 (lanl/friendlyNets), a genome-scale metabolic model of Bacteroides sp. CAG:770. It holds 12 reactions and 8 genes.
The model file names no subsystems; reactions are grouped by the subsystem or pathway that their identifiers have in BiGG, VMH, KEGG or MetaCyc, so a group may be only a fragment of its pathway.

- Pyruvate + L-Aspartate4-semialdehyde ⇌ (2S,4S)-4-Hydroxy-2,3,4,5-tetrahydrodipicolinate + H2O + H+ in the cytosol. L-aspartate-4-semialdehyde hydro-lyase [adding pyruvate and cyclizing; (2S,4S)-4-hydroxy-2,3,4,5-tetrahydrodipicolinate-forming] (EC 4.3.3.7), encoded by CDC65875.1.
- H2O + NADP + tetrahydrodipicolinate ⇌ NADPH + H+ + (2S,4S)-4-Hydroxy-2,3,4,5-tetrahydrodipicolinate in the cytosol. 2,3,4,5-tetrahydrodipicolinate:NADP+ 4-oxidoreductase, encoded by CDC65877.1.
- H2O + NAD + tetrahydrodipicolinate ⇌ NADH + H+ + (2S,4S)-4-Hydroxy-2,3,4,5-tetrahydrodipicolinate in the cytosol. 2,3,4,5-tetrahydrodipicolinate:NAD+ 4-oxidoreductase (EC 1.17.1.8), encoded by CDC65877.1.
- L-2-Amino-6-oxopimelate → H2O + H+ + tetrahydrodipicolinate in the cytosol. rxn03012 (EC 3.5.99.-), no gene assigned.
- Succinyl-CoA + tetrahydrodipicolinate + H2O → N-Succinyl-L-2-amino-6-oxopimelate + CoA in the cytosol. Succinyl-CoA:2,3,4,5-tetrahydropyridine-2,6-dicarboxylate N-succinyltransferase (EC 2.3.1.117), encoded by CDC65873.1.
- L-Glutamate + N-Succinyl-L-2-amino-6-oxopimelate → N-Succinyl-L-2,6-diaminopimelate + 2-Oxoglutarate in the cytosol. N-Succinyl-L-2,6-diaminoheptanedioate:2-oxoglutarate amino-transferase (EC 2.6.1.17), no gene assigned.
- H2O + N-Succinyl-L-2,6-diaminopimelate → Succinate + LL-2,6-Diaminopimelate in the cytosol. N-Succinyl-LL-2,6-diaminoheptanedioate amidohydrolase (EC 3.5.1.18), no gene assigned.
- LL-2,6-Diaminopimelate ⇌ meso-2,6-Diaminopimelate in the cytosol. LL-2,6-Diaminoheptanedioate 2-epimerase (EC 5.1.1.7), encoded by CDC65871.1.
- UDP-N-acetylmuramoyl-L-alanyl-D-glutamate + ATP + meso-2,6-Diaminopimelate → UDP-N-acetylmuramoyl-L-alanyl-D-gamma-glutamyl-meso-2-6-diaminopimelate + ADP + Phosphate + H+ in the cytosol. UDP-N-acetylmuramoyl-L-alanyl-D-glutamate:(L)-meso-2,6-diaminoheptanedioate gamma-ligase (ADP-forming) (EC 6.3.2.13), encoded by CDC65548.1.
- ATP + Ala-Ala + UDP-N-acetylmuramoyl-L-alanyl-D-gamma-glutamyl-meso-2-6-diaminopimelate → ADP + Phosphate + H+ + UDP-N-acetylmuramoyl-L-alanyl-D-glutamyl-6-carboxy-L-lysyl-D-alanyl- D-alanine in the cytosol. UDP-N-acetylmuramoyl-L-alanyl-D-glutamyl-meso-2,6-diaminoheptanedioate:D-alanyl-D-alanine ligase(ADP-forming) (EC 6.3.2.10, 6.3.2.15), encoded by CDC65758.1 or CDC63247.1.
- H+ + meso-2,6-Diaminopimelate → L-Lysine + CO2 in the cytosol. meso-2,6-diaminoheptanedioate carboxy-lyase (L-lysine-forming) (EC 4.1.1.20), encoded by CDC63831.1.
- NADP + tetrahydrodipicolinate ⇌ NADPH + H+ + Dihydrodipicolinate in the cytosol. 2,3,4,5-Tetrahydrodipicolinate:NADP+ oxidoreductase (EC 1.3.1.26), encoded by CDC65877.1.